A KEGG organism pathway
Organism: Brucella abortus BDW (Prokaryotes > Bacteria > Alphaproteobacteria > Brucella)
Derived from the reference map by orthology, which does not show that the pathway is active here.

Interactions and regulation (reference wiring, genes placed by orthology)
- DK48_1183 [iscS] activates DK48_1060 [TST].
- DK48_1183 [iscS] activates DK48_153 [tusA].
- moaD binds DK48_2099 [moeB].
- moaD activates DK48_1401 [MOCS2B].
- DK48_1183 [iscS] activates DK48_2099 [moeB].

Genes
- DK48_1183: aminotransferase class-V family protein [K04487; EC 2.8.1.7]
- DK48_1060: rhodanese-like domain protein [K01011; EC 2.8.1.1, 2.8.1.2]
- DK48_153: sulfurtransferase TusA family protein [K04085; EC 2.8.1.-]
- trmU (DK48_561): tRNA (5-methylaminomethyl-2-thiouridylate)-methyltransferase [K00566; EC 2.8.1.13]
- DK48_1401: moaE family protein [K03635; EC 2.8.1.12]
- moaA (DK48_1158): molybdenum cofactor biosynthesis protein A [K03639; EC 4.1.99.22]
- moaD (DK48_1400): molybdopterin converting factor, subunit 1 [K03636]
- DK48_2099: thiF family protein [K21029; EC 2.7.7.80]
- moaC (DK48_972): molybdenum cofactor biosynthesis protein C [K03637; EC 4.6.1.17]
- mog (DK48_3092): molybdenum cofactor biosynthesis MOG [K03831; EC 2.7.7.75]
- thiS (DK48_1897): thiamine biosynthesis protein ThiS [K03154]

Name of this pathway: Sulfur relay system - Brucella abortus BDW
KEGG pathway babb04122
Class: Genetic Information Processing > Folding, sorting and degradation
